iHQW-TK_v2 (1) (AlCenme1/SM-GSMM-H.walsbyi): Inorganic Ion Transport and Metabolism
Organism: an organism or community that the file does not name
32 reactions and 17 genes.
The model file names no subsystems; reactions are grouped by the subsystem or pathway that their identifiers have in BiGG, VMH, KEGG or MetaCyc, so a group may be only a fragment of its pathway.

1. Calcium / sodium antiporter (1:1)
   Calcium [cytosol] + Sodium [periplasm] <-> Calcium [periplasm] + Sodium [cytosol]
   Genes: unknown_gene

2. Iron (II) transport via ABC system (periplasm)
   ATP [cytosol] + Fe2+ [periplasm] + H2O [cytosol] -> ADP [cytosol] + Fe2+ [cytosol] + H+ [cytosol] + Phosphate [cytosol]
   Genes: engB

3. Ferroxidase, EC 1.16.3.1, 1.1.3.1
   4 Fe2+ + 4 H+ + O2 -> 4 Iron (Fe3+) + 2 H2O  (cytosol)
   Genes: dpsA

4. Iron (II) transport in via proton symport (periplasm)
   Fe2+ [periplasm] + H+ [periplasm] -> Fe2+ [cytosol] + H+ [cytosol]
   Genes: mntH1

5. Ferric-dicitrate reductase via nadph, EC 1.1.1.1
   2 Fe(III)dicitrate + NADPH -> 4 Citrate + 2 Fe2+ + H+ + NADP+  (cytosol)

6. Iron transport from ferric-dicitrate via ABC system (periplasm)
   ATP [cytosol] + Fe(III)dicitrate [periplasm] + H2O [cytosol] -> ADP [cytosol] + 2 Citrate [cytosol] + Iron (Fe3+) [cytosol] + H+ [cytosol] + Phosphate [cytosol]
   Genes: btuD

7. Ferroxidase, EC 1.16.3.1, 1.1.3.1
   4 Fe2+ + 4 H+ + O2 -> 4 Iron (Fe3+) + 2 H2O  (periplasm)

8. Iron (III) transport via ABC system (periplasm to cytoplasm), EC 3.6.3.30
   ATP [cytosol] + Iron (Fe3+) [periplasm] + H2O [cytosol] -> ADP [cytosol] + Iron (Fe3+) [cytosol] + H+ [cytosol] + Phosphate [cytosol]
   Genes: unknown_gene

9. Manganese (Mn+2) transport out via proton antiport (periplasm)
   H+ [periplasm] + Manganese [cytosol] -> H+ [cytosol] + Manganese [periplasm]

10. Molybdate transport via ABC system (periplasm), EC 3.6.3.29
   ATP [cytosol] + H2O [cytosol] + Molybdate [periplasm] -> ADP [cytosol] + H+ [cytosol] + Molybdate [cytosol] + Phosphate [cytosol]
   Genes: unknown_gene

11. Ammonia reversible transport (periplasm)
   Ammonium [periplasm] <-> Ammonium [cytosol]
   Genes: none (spontaneous)

12. Nickel transport via ABC system (uptake, periplasm), EC 3.6.3.24
   ATP [cytosol] + H2O [cytosol] + Nickel [periplasm] -> ADP [cytosol] + H+ [cytosol] + Nickel [cytosol] + Phosphate [cytosol]
   Genes: unknown_gene or (nikM and nikQ and unknown_gene)

13. Nitric Oxide Synthase (intermediate forming), EC 4.1.1.1
   L-Arginine + NADPH + O2 -> H2O + NADP+ + N-(omega)-Hydroxyarginine  (cytosol)

14. N-omega-Hydroxyarginine NADPH oxygen oxidoreductase, EC 1.1.1.1
   NADPH + 2 N-(omega)-Hydroxyarginine + O2 <-> 2 L-Citrulline + 3 H+ + NADP+ + 2 Nitric oxide  (cytosol)

15. O2 transport via diffusion (periplasm)
   O2 [periplasm] <-> O2 [cytosol]
   Genes: none (spontaneous)

16. Phosphate transport via ABC system (uptake, periplasm), EC 3.6.3.27
   ATP [cytosol] + H2O [cytosol] + Phosphate [periplasm] -> ADP [cytosol] + H+ [cytosol] + 2 Phosphate [cytosol]
   Genes: pstB

17. Salmochelin S4 Fe III transport via ABC system periplasm
   ATP [cytosol] + H2O [cytosol] + Salmochelin-S4-Fe-III [periplasm] -> ADP [cytosol] + H+ [cytosol] + Phosphate [cytosol] + Salmochelin-S4-Fe-III [cytosol]
   Genes: btuD

18. Salmochelin S4 Fe III reduction Fe III unloading
   FADH2 + 2 Salmochelin-S4-Fe-III -> FAD + 2 Fe2+ + 4 H+ + 2 Salmochelin-S4  (cytosol)

19. Salmochelin S4 transport secretion periplasm
   H+ [periplasm] + Salmochelin-S4 [periplasm] -> H+ [cytosol] + Salmochelin-S4 [extracellular space]

20. Selenite transport via diffusion, cytosol
   Selenite [extracellular space] <-> Selenite [cytosol]

21. Selenatenate transport via ABC system (periplasm)
   ATP [cytosol] + H2O [cytosol] + Selenate [periplasm] -> ADP [cytosol] + H+ [cytosol] + Phosphate [cytosol] + Selenate [cytosol]
   Genes: ssuC or unknown_gene

22. Sulfate transport via ABC system (periplasm), EC 3.6.3.25
   ATP [cytosol] + H2O [cytosol] + Sulfate [periplasm] -> ADP [cytosol] + H+ [cytosol] + Phosphate [cytosol] + Sulfate [cytosol]
   Genes: unknown_gene

23. Thiosulfate transport via ABC system (periplasm), EC 3.6.3.25
   ATP [cytosol] + H2O [cytosol] + Thiosulfate [periplasm] -> ADP [cytosol] + H+ [cytosol] + Phosphate [cytosol] + Thiosulfate [cytosol]
   Genes: unknown_gene

24. Cadmium (Cd+2) ABC transporter (periplasm), EC 3.6.3.3
   ATP [cytosol] + Cadmium [cytosol] + H2O [cytosol] -> ADP [cytosol] + Cadmium [periplasm] + H+ [cytosol] + Phosphate [cytosol]
   Genes: cadA

25. Cadmium (+2) transport in via permease (no H+)
   Cadmium [periplasm] -> Cadmium [cytosol]

26. Cobalt (Co+2) ABC transporter (periplasm)
   ATP [cytosol] + Co2+ [cytosol] + H2O [cytosol] -> ADP [cytosol] + Co2+ [periplasm] + H+ [cytosol] + Phosphate [cytosol]
   Genes: cadA or unknown_gene

27. Cobalt II transport via ABC system periplasm I
   ATP [cytosol] + Co2+ [periplasm] + H2O [cytosol] -> ADP [cytosol] + Co2+ [cytosol] + H+ [cytosol] + Phosphate [cytosol]
   Genes: unknown_gene or (cbiM and cbiQ)

28. Potassium ABC transporter (periplasm), EC 3.6.3.10
   ATP [cytosol] + H2O [cytosol] + Potassium [periplasm] -> ADP [cytosol] + H+ [cytosol] + Potassium [cytosol] + Phosphate [cytosol]
   Genes: unknown_gene

29. Potassium transport out via proton antiport (periplasm)
   H+ [periplasm] + Potassium [cytosol] -> H+ [cytosol] + Potassium [periplasm]
   Genes: mrpD1 or pchA2

30. Potassium transport in via proton symport (periplasm)
   H+ [periplasm] + Potassium [periplasm] -> H+ [cytosol] + Potassium [cytosol]
   Genes: kch2 or kch3 or trkA4 or unknown_gene

31. Zinc (Zn+2) ABC transporter, efflux (periplasm), EC 3.6.3.5
   ATP [cytosol] + H2O [cytosol] + Zinc [cytosol] -> ADP [cytosol] + H+ [cytosol] + Phosphate [cytosol] + Zinc [periplasm]
   Genes: cadA

32. Zinc (Zn+2) transport via ABC system (periplasm), EC 3.6.3.5
   ATP [cytosol] + H2O [cytosol] + Zinc [periplasm] -> ADP [cytosol] + H+ [cytosol] + Phosphate [cytosol] + Zinc [cytosol]
   Genes: unknown_gene